Integrated stress response (ISR) signaling pathway - Pontibacillus sp. ALD_SL1
KEGG pathway pona04156
Organism: Pontibacillus sp. ALD_SL1 (Prokaryotes > Bacteria > Bacilli > Pontibacillus)
The steps and any description are KEGG's general ones. This genome's genes are matched to them by orthology.
Only part of this genome's gene assignments is listed here.
Class: Cellular Processes > Cell growth and death

Genes:
* dnaK (IMZ31_13075): molecular chaperone DnaK [K04043]
* groL (IMZ31_01610): chaperonin GroEL [K04077; EC 5.6.1.7]
